Phylloquinone biosynthesis in an organism or community that the file does not name
Subsystem of Model Exported from COBRA Toolbox (emilpaulitz/PCM), a genome-scale metabolic model of an organism or community that the file does not name. It holds 11 reactions and 2 genes.

1. (1R,6R)-6-hydroxy-2-succinylcyclohexa-2,4-diene-1-carboxylate hydrolyase (2-succinylbenzoate-forming), EC 4.2.1.113
   (1R,6R)-6-Hydroxy-2-succinylcyclohexa-2,4-diene-1-carboxylate => H2O, water + 2-Succinylbenzoate  (chloroplast)
   Genes: At1g68890/At1g68900
   Note: Imported from aragem model, gpr from Uniprot

2. R12254
   O2, oxygen + 2 1,4-Dihydroxy-2-naphthoate <=> 2 H2O, water + 2 2-Carboxy-1,4-naphthoquinone  (chloroplast)
   Note: Modified to account for stoichiometry; Mechanism unknown

3. 1,4-dihydroxy-2-naphthoyl-CoA hydrolase, EC 3.1.2.28
   H2O, water + 1,4-Dihydroxy-2-naphthoyl-CoA <=> CoA + 4 H+, proton + 1,4-Dihydroxy-2-naphthoate  (chloroplast)

4. 2-succinyl-5-enolpyruvyl-6-hydroxy-3-cyclohexene-1-carboxylate synthase, EC 2.2.1.9
   alpha-Ketoglutarate, 2-Oxoglutarate + 2 H+, proton + Isochorismate => CO2, carbon dioxide + 2-Succinyl-5-enolpyruvyl-6-hydroxy-3-cyclohexene-1-carboxylate  (chloroplast)
   Genes: At1g68890/At1g68900
   Note: Imported from aragem model, gpr from Uniprot

5. 2-succinyl-6-hydroxy-2,4-cyclohexadiene-1-carboxylate synthase, EC 4.2.99.20
   2-Succinyl-5-enolpyruvyl-6-hydroxy-3-cyclohexene-1-carboxylate => Pyruvate + H+, proton + (1R,6R)-6-Hydroxy-2-succinylcyclohexa-2,4-diene-1-carboxylate  (chloroplast)
   Genes: At1g68890/At1g68900
   Note: Imported from aragem model, gpr from Uniprot

6. O-succinylbenzoate:CoA ligase (AMP-forming), EC 6.2.1.26
   Adenosine 5-triphosphate + CoA + 3 H+, proton + 2-Succinylbenzoate => Diphosphate, Pyrophosphate + Adenosine 5-monophosphate + 2-Succinylbenzoyl-CoA  (chloroplast)
   Genes: At1g30520
   Note: Imported from aragem model, gpr from Uniprot

7. 4-(2-carboxyphenyl)-4-oxobutanoyl-CoA dehydratase (cyclizing), EC 4.1.3.36
   2-Succinylbenzoyl-CoA => H2O, water + 1,4-Dihydroxy-2-naphthoyl-CoA  (chloroplast)
   Note: Evidence and GPR from Uniprot or BRENDA

8. dithiothreitol reductase; mechanism unknown; required forphylloquinone biosynthesis
   NADPH + H+, proton + Oxidized dithiothreitol => NADP+ + Dithiothreitol  (chloroplast)

9. phylloquinone:oxidized-dithiothreitol oxidoreductase, EC 1.17.4.4
   Vitamin K1 epoxide + Dithiothreitol => H2O, water + Phylloquinone + Oxidized dithiothreitol  (chloroplast)

10. peptidyl-glutamate 4-carboxylase (2-methyl-3-phytyl-1,4-naphthoquinone-epoxidizing), EC 4.1.1.90
   O2, oxygen + CO2, carbon dioxide + Phylloquinol + Gla protein precursor => H2O, water + Vitamin K1 epoxide + Gla protein  (chloroplast)

11. recycling of Gla protein precursor; mechanism unknown; required for phylloquinone biosynthesis
   Gla protein => CO2, carbon dioxide + Gla protein precursor  (chloroplast)

Genes: At1g68890/At1g68900, At1g30520